One subsystem of filtered-Reactions.tbl (DriesClose/Validation-PaRMMoSaHN), a genome-scale metabolic model of an organism or community that the file does not name: 7 reactions and 3 genes.

reaction | equation | compartment | EC | gene rule | PMID
L-Cysteine hydrogen-sulfide-lyase (deaminating; pyruvate-forming) | H2O + L-Cysteine => H+ + Pyruvate + NH3 + H2S | cytosol | 4.4.1.1, 4.2.1.15 | MAHDIM_00730 or MAHDIM_04655 or MAHDIM_11165 | -
L-Cystine L-Cysteine-lyase (deaminating) | H2O + L-Cystine <=> Pyruvate + NH3 + Thiocysteine | cytosol | 4.4.1.1, 4.2.1.15 | MAHDIM_00730 or MAHDIM_04655 or MAHDIM_11165 | -
Cystathionine L-homocysteine-lyase (deaminating) | H2O + Cystathionine => Pyruvate + NH3 + Homocysteine | cytosol | 4.4.1.13, 4.4.1.6, 4.4.1.8 | MAHDIM_00730 or MAHDIM_04655 | -
Selenocystathionine L-homocysteine-lyase (deaminating) | H2O + Selenocystathionine => Pyruvate + NH3 + Selenohomocysteine | cytosol | 4.4.1.13, 4.4.1.6, 4.4.1.8 | MAHDIM_00730 or MAHDIM_04655 | -
S-Alkyl-L-cysteine alkylthiol-lyase (deaminating) | H2O + H+ + S-Alkyl-L-cysteine => Pyruvate + NH3 + Alkyl thiol | cytosol | 4.4.1.13, 4.4.1.6, 4.4.1.8 | MAHDIM_00730 or MAHDIM_04655 | -
RS-CH2-CH(NH3+)COO- thiol-lyase (deaminating) | H2O + H+ + S-Aryl-L-cysteine => Pyruvate + NH3 + RSH | cytosol | 4.4.1.13, 4.4.1.6, 4.4.1.8 | MAHDIM_00730 or MAHDIM_04655 | -
L-cystathionine L-homocysteine-lyase (deaminating; pyruvate-forming) | H2O + (2R)-2-azaniumyl-4-{[(2R)-2-azaniumyl-2-carboxylatoethyl]sulfanyl}butanoate => Pyruvate + NH3 + Homocysteine | cytosol | 4.4.1.13, 4.4.1.6, 4.4.1.8 | MAHDIM_00730 or MAHDIM_04655 | -

Genes: MAHDIM_00730, MAHDIM_04655, MAHDIM_11165

Subsystem: glucosinolate biosynthesis from dihomomethionine